Organism: Bos taurus
Category: Metabolic
Propagated by homology from PW036323

## Description
A triglyceride (TG, triacylglycerol, TAG, or triacylglyceride) is an ester derived from glycerol and three fatty acids. Triglycerides are the main constituents of body fat in humans and other animals, as well as vegetable fat. They are also present in the blood to enable the bidirectional transference of adipose fat and blood glucose from the liver, and are a major component of human skin oils (Wikipedia). De novo biosynthesis of triglycerides is also known as the phosphatidic acid pathway, and it is mainly associated with the liver and adipose tissue. All membrane-localized enzymes are coloured dark green in the image. First, dihydroxyacetone phosphate (or glycerone phosphate) from glycolysis is used by the cytosolic enzyme glycerol-3-phosphate dehydrogenase [NAD(+)] to synthesize sn-glycerol 3-phosphate. Second, the mitochondrial outer membrane enzyme glycerol-3-phosphate acyltransferase esterifies an acyl-group to the sn-1 position of sn-glycerol 3-phosphate to form 1-acyl-sn-glycerol 3-phosphate (lysophosphatidic acid or LPA). The next three steps are localized to the endoplasmic reticulum membrane. The enzyme 1-acyl-sn-glycerol-3-phosphate acyltransferase converts LPA into phosphatidic acid (1,2-diacyl-sn-glycerol 3-phosphate) by esterifying an acyl-group to the sn-2 position of the glycerol backbone. Next, magnesium-dependent phosphatidate phosphatase catalyzes the conversion of phosphatidic acid into diacylglycerol. Last, the enzyme diacylglycerol O-acyltransferase synthesizes triacylglycerol from diacylglycerol and a fatty acyl-CoA.

## Steps
1. NADH + Dihydroxyacetone phosphate + Hydrogen Ion => NAD + Glycerol 3-phosphate; catalysed by Glycerol-3-phosphate dehydrogenase [NAD(+)], cytoplasmic (GPD1)
2. Heneicosanoyl-CoA + Glycerol 3-phosphate => Coenzyme A + LPA(21:0/0:0); catalysed by Dihydroxyacetone phosphate acyltransferase (GNPAT)
3. Transport: LPA(21:0/0:0) [Mitochondrial Outer Membrane] => LPA(21:0/0:0) [Endoplasmic Reticulum Membrane]
4. Stearoyl-CoA + LPA(21:0/0:0) => Coenzyme A + PA(21:0/18:0); catalysed by 1-acyl-sn-glycerol-3-phosphate acyltransferase alpha (AGPAT1)
5. Water + PA(21:0/18:0) => DG(21:0/18:0/0:0) + Phosphate; catalysed by Lipin 1 (LPIN1)
6. Isododecanoyl-CoA + DG(21:0/18:0/0:0) => Coenzyme A + TG(21:0/18:0/i-12:0); catalysed by Diacylglycerol O-acyltransferase 1 (DGAT1)

## Linked pathways
Glycolysis via Dihydroxyacetone phosphate

## Proteins
Glycerol-3-phosphate dehydrogenase [NAD(+)], cytoplasmic (GPD1, Q5EA88); Dihydroxyacetone phosphate acyltransferase (GNPAT, A4IF87); Lipin 1 (LPIN1, E1BPE8); Diacylglycerol O-acyltransferase 1 (DGAT1, Q8MK44); 1-acyl-sn-glycerol-3-phosphate acyltransferase alpha (AGPAT1, Q95JH2)

## Metabolites
Coenzyme A; DG(21:0/18:0/0:0); Dihydroxyacetone phosphate; Glycerol 3-phosphate; Heneicosanoyl-CoA; Hydrogen Ion; Isododecanoyl-CoA; LPA(21:0/0:0); NAD; NADH; PA(21:0/18:0); Phosphate; Stearoyl-CoA; TG(21:0/18:0/i-12:0); Water

Pathway: De Novo Triacylglycerol Biosynthesis TG(21:0/18:0/i-12:0) (SMP0109544, PW110587)